KBase model GCF_000953215.1: Transport, Inner Membrane
Organism: [Clostridium] cellulosi
15 reactions and 37 genes.
The model file names no subsystems; reactions are grouped by the subsystem or pathway that their identifiers have in BiGG, VMH, KEGG or MetaCyc, so a group may be only a fragment of its pathway.

reaction | equation | compartment | EC | gene rule | PMID
D-xylose transport via ABC system | H2O [cytosol] + ATP [cytosol] + Xylose [extracellular space] -> ADP [cytosol] + Phosphate [cytosol] + H+ [cytosol] + Xylose [cytosol] | several | - | CCDG5_RS09935 | -
D-xylose transport in via proton symport | H+ [extracellular space] + Xylose [extracellular space] <-> H+ [cytosol] + Xylose [cytosol] | several | - | CCDG5_RS09715 | -
ATP phosphohydrolase (glycerol-3-phosphate-importing) | H2O [cytosol] + ATP [cytosol] + Glycerol-3-phosphate [extracellular space] -> ADP [cytosol] + Phosphate [cytosol] + H+ [cytosol] + Glycerol-3-phosphate [cytosol] | several | 3.6.3.20, 7.6.2.j | CCDG5_RS09920 | -
arginine/ornithine antiporter | L-Arginine [extracellular space] + Ornithine [cytosol] <-> L-Arginine [cytosol] + Ornithine [extracellular space] | several | - | CCDG5_RS01715 and CCDG5_RS08540 | -
nonpolar-amino-acid-transporting ATPase | H2O [cytosol] + ATP [cytosol] + L-Methionine [extracellular space] -> ADP [cytosol] + Phosphate [cytosol] + L-Methionine [cytosol] + H+ [cytosol] | several | 3.6.3.22 | CCDG5_RS04130 and CCDG5_RS04135 | -
spermidine transport via ABC system | H2O [cytosol] + ATP [cytosol] + Spermidine [extracellular space] -> ADP [cytosol] + Phosphate [cytosol] + H+ [cytosol] + Spermidine [cytosol] | several | 3.6.3.31 | CCDG5_RS03705 and CCDG5_RS03695 and CCDG5_RS02125 and CCDG5_RS03690 | -
D-methionine transport via ABC system | H2O [cytosol] + ATP [cytosol] + D-Methionine [extracellular space] -> ADP [cytosol] + Phosphate [cytosol] + H+ [cytosol] + D-Methionine [cytosol] | several | 7.4.2.j | CCDG5_RS04130 and CCDG5_RS04135 | -
putrescine transport via ABC system | H2O [cytosol] + ATP [cytosol] + Putrescine [extracellular space] -> ADP [cytosol] + Phosphate [cytosol] + H+ [cytosol] + Putrescine [cytosol] | several | 3.6.3.31 | CCDG5_RS03690 and CCDG5_RS03695 and CCDG5_RS02125 and CCDG5_RS03705 | -
L-arabinose transport via ABC system | H2O [cytosol] + ATP [cytosol] + L-Arabinose [extracellular space] -> ADP [cytosol] + Phosphate [cytosol] + H+ [cytosol] + L-Arabinose [cytosol] | several | - | (CCDG5_RS09085 and CCDG5_RS09930 and CCDG5_RS03785 and CCDG5_RS09080 and CCDG5_RS03780 and CCDG5_RS08120 and CCDG5_RS01435 and CCDG5_RS08115 and CCDG5_RS09925 and CCDG5_RS03775) or CCDG5_RS00555 or CCDG5_RS09955 or CCDG5_RS09960 or (CCDG5_RS09520 and CCDG5_RS05455 and CCDG5_RS05450) or CCDG5_RS09965 | -
ATP phosphohydrolase (disaccharide-importing) | H2O [cytosol] + ATP [cytosol] + Amylotriose [extracellular space] -> ADP [cytosol] + Phosphate [cytosol] + H+ [cytosol] + Amylotriose [cytosol] | several | 3.6.3.18 | CCDG5_RS09740 and CCDG5_RS06165 and CCDG5_RS06160 and CCDG5_RS06170 and CCDG5_RS09120 and CCDG5_RS09125 | -
Maltose-ABC transport | H2O [cytosol] + ATP [cytosol] + Maltose [extracellular space] -> ADP [cytosol] + Phosphate [cytosol] + H+ [cytosol] + Maltose [cytosol] | several | 3.6.3.18, 3.6.3.19, 3.A.1.1.- | (CCDG5_RS09085 and CCDG5_RS09930 and CCDG5_RS03785 and CCDG5_RS09080 and CCDG5_RS03780 and CCDG5_RS01435 and CCDG5_RS08120 and CCDG5_RS08115 and CCDG5_RS09925 and CCDG5_RS03775) or CCDG5_RS00555 or (CCDG5_RS09740 and CCDG5_RS06165 and CCDG5_RS06160 and CCDG5_RS06170 and CCDG5_RS09125 and CCDG5_RS09120) | -
manganese transport in via proton symport | Mn2+ [extracellular space] + H+ [extracellular space] -> Mn2+ [cytosol] + H+ [cytosol] | several | 2.A.55.-.- | CCDG5_RS00340 and CCDG5_RS06085 | -
maltohexaose transport via ABC system | H2O [cytosol] + ATP [cytosol] + Maltohexaose [extracellular space] -> ADP [cytosol] + Phosphate [cytosol] + H+ [cytosol] + Maltohexaose [cytosol] | several | - | (CCDG5_RS09125 and CCDG5_RS06160) or (CCDG5_RS09740 and CCDG5_RS06165 and CCDG5_RS09120) or CCDG5_RS06170 | -
ATP phosphohydrolase (polar-amino-acid-importing) | H2O [cytosol] + ATP [cytosol] + L-Glutamine [extracellular space] -> ADP [cytosol] + Phosphate [cytosol] + L-Glutamine [cytosol] + H+ [cytosol] | several | 3.6.3.21, 7.4.2.1 | CCDG5_RS04105 | -
D-Glucose-ABC transport | H2O [cytosol] + ATP [cytosol] + D-Glucose [extracellular space] -> ADP [cytosol] + Phosphate [cytosol] + D-Glucose [cytosol] + H+ [cytosol] | several | 7.5.2.- | (CCDG5_RS09085 and CCDG5_RS09930 and CCDG5_RS03785 and CCDG5_RS09080 and CCDG5_RS03780 and CCDG5_RS01435 and CCDG5_RS08120 and CCDG5_RS08115 and CCDG5_RS09925 and CCDG5_RS03775) or CCDG5_RS00555 | -

Genes: CCDG5_RS09935, CCDG5_RS09920, CCDG5_RS01715, CCDG5_RS08540, CCDG5_RS04130, CCDG5_RS04135, CCDG5_RS03705, CCDG5_RS03695, CCDG5_RS02125, CCDG5_RS03690, CCDG5_RS09715, CCDG5_RS09085, CCDG5_RS09930, CCDG5_RS03785, CCDG5_RS09080, CCDG5_RS03780, CCDG5_RS08120, CCDG5_RS01435, CCDG5_RS08115, CCDG5_RS09925, CCDG5_RS03775, CCDG5_RS00555, CCDG5_RS09955, CCDG5_RS09960, CCDG5_RS09520, CCDG5_RS05455, CCDG5_RS05450, CCDG5_RS09965, CCDG5_RS09740, CCDG5_RS06165, CCDG5_RS06160, CCDG5_RS06170, CCDG5_RS09120, CCDG5_RS09125, CCDG5_RS00340, CCDG5_RS06085, CCDG5_RS04105